Organism: Mus musculus
Category: Metabolic
Propagated by homology from PW016113

## Description
Phosphatidylethanolamines (PE) are a class of phospholipids that incorporate a phosphoric acid headgroup into a diacylglycerol backbone. They are the second most abundant phospholipid in eukaryotic cell membranes, and contrary to phosphatidylcholine, it is concentrated with phosphatidylserine in the cell membrane's inner leaflet. In the visualization, all enzymes that are dark green in colour are membrane-localized. The first pathway synthesizes phosphatidylethanolamine from ethanolamine via the Kennedy pathway. First, the cytosol-localized enzyme choline/ethanolamine kinase catalyzes the conversion of choline into phosphocholine. Second, choline-phosphate cytidylyltransferase, localized to the endoplasmic reticulum membrane, catalyzes the conversion of phosphocholine to CDP-choline. Last, choline/ethanolaminephosphotransferase catalyzes phosphatidylcholine biosynthesis from CDP-choline. It requires either magnesium or manganese ions as cofactors. Phosphatidylethanolamine is also synthesized from phosphatidylserine at the mitochondrial inner membrane by phosphatidylserine decarboxylase. Phosphatidylserine, itself, is synthesized using a base-exchange reaction with phosphatidylcholine. This reaction is catalyzed by phosphatidylserine synthase which is located in the endoplasmic reticulum membrane.

## Proteins
Phosphatidylserine synthase 1 (Ptdss1, Q99LH2); Ethanolamine-phosphate cytidylyltransferase (Pcyt2, Q922E4); Choline kinase alpha (Chka, O54804); Choline/ethanolaminephosphotransferase 1 (Cept1, Q8BGS7); Phosphatidylserine decarboxylase proenzyme, mitochondrial (Pisd, Q8BSF4)

## Metabolites
Adenosine diphosphate; Adenosine triphosphate; CDP-Ethanolamine; Carbon dioxide; Choline; Cytidine monophosphate; Cytidine triphosphate; DG(18:1(11Z)/20:0/0:0); Ethanolamine; Hydrogen Ion; L-Serine; O-Phosphoethanolamine; PC(18:1(11Z)/20:0); PE(18:1(11Z)/20:0); PS(18:1(11Z)/20:0); Pyrophosphate

## Steps
1. PC(18:1(11Z)/20:0) + L-Serine => PS(18:1(11Z)/20:0) + Choline; catalysed by Phosphatidylserine synthase 1 (Ptdss1); EC 2.7.8.-
2. Transport: PS(18:1(11Z)/20:0) [Endoplasmic Reticulum Membrane] => PS(18:1(11Z)/20:0) [Mitochondrial Inner Membrane]
3. PS(18:1(11Z)/20:0) => PE(18:1(11Z)/20:0) + Carbon dioxide; catalysed by Phosphatidylserine decarboxylase proenzyme, mitochondrial (Pisd)
4. Transport: PE(18:1(11Z)/20:0) [Endoplasmic Reticulum Membrane] => PE(18:1(11Z)/20:0) [Mitochondrial Inner Membrane]
5. Ethanolamine + Adenosine triphosphate => Adenosine diphosphate + Hydrogen Ion + O-Phosphoethanolamine; catalysed by Choline kinase alpha (Chka); EC 2.7.1.82
6. Cytidine triphosphate + O-Phosphoethanolamine => CDP-Ethanolamine + Pyrophosphate; catalysed by Ethanolamine-phosphate cytidylyltransferase (Pcyt2); EC 2.7.7.14
7. DG(18:1(11Z)/20:0/0:0) + CDP-Ethanolamine => Cytidine monophosphate + PE(18:1(11Z)/20:0); catalysed by Choline/ethanolaminephosphotransferase 1 (Cept1)

## Linked pathways
Phosphatidylcholine Biosynthesis via PC(18:1(11Z)/20:0)

Pathway: Phosphatidylethanolamine Biosynthesis PE(18:1(11Z)/20:0) (SMP0071450, PW072466)